Burkholderia pseudomallei K96243 SEED model (ModelSEED/ProjectNotebooks): Arginine Biosynthesis
Organism: Burkholderia pseudomallei K96243
9 reactions and 15 genes.

1. N2-Acetyl-L-ornithine:2-oxoglutarate aminotransferase, EC 2.6.1.11
   2-Oxoglutarate + N-Acetylornithine <-> L-Glutamate + 2-Acetamido-5-oxopentanoate  (cytosol)
   Genes: peg.3299

2. Acetyl-CoA:L-glutamate N-acetyltransferase, EC 2.3.1.1
   Acetyl-CoA + L-Glutamate -> CoA + H+ + N-Acetyl-L-glutamate  (cytosol)
   Genes: (peg.4278) or (peg.5609)

3. N2-Acetyl-L-ornithine:L-glutamate N-acetyltransferase, EC 2.3.1.35
   L-Glutamate + N-Acetylornithine <-> Ornithine + N-Acetyl-L-glutamate  (cytosol)
   Genes: peg.5609

4. Carbamoyl-phosphate:L-ornithine carbamoyltransferase, EC 2.1.3.3
   Ornithine + Carbamoylphosphate -> Phosphate + 2 H+ + Citrulline  (cytosol)
   Genes: (peg.3197) or (peg.4776)

5. L-Citrulline:L-aspartate ligase (AMP-forming), EC 6.3.4.5
   ATP + L-Aspartate + Citrulline <-> PPi + AMP + L-Argininosuccinate  (cytosol)
   Genes: (peg.2563) or (peg.4737)

6. N-(L-Argininosuccinate) arginie-lyase, EC 4.3.2.1
   L-Argininosuccinate <-> L-Arginine + Fumarate  (cytosol)
   Genes: (peg.2514) or (peg.3139) or (peg.4451) or (peg.4731) or (peg.4736)

7. N2-Acetyl-L-ornithine amidohydrolase, EC 3.5.1.14
   H2O + N-Acetylornithine <-> Acetate + Ornithine  (cytosol)
   Genes: peg.3952

8. ATP:N-acetyl-L-glutamate 5-phosphotransferase, EC 2.7.2.8
   ATP + H+ + N-Acetyl-L-glutamate <-> ADP + n-acetylglutamyl-phosphate  (cytosol)
   Genes: peg.3017

9. N-Acetyl-L-glutamate-5-semialdehyde:NADP+ 5-oxidoreductase, EC 1.2.1.38
   NADPH + n-acetylglutamyl-phosphate -> NADP + Phosphate + 2-Acetamido-5-oxopentanoate  (cytosol)
   Genes: peg.5596

Genes: peg.2514, peg.3139, peg.4451, peg.4731, peg.4736, peg.3299, peg.4278, peg.5609, peg.5596, peg.2563, peg.4737, peg.3197, peg.4776, peg.3952, peg.3017